One subsystem of Lactobacillus kimchicus JCM 15530 (Tjmoutinho/Lactobacillus), a genome-scale metabolic model of Secundilactobacillus kimchicus JCM 15530: 15 reactions and 14 genes.
The model file names no subsystems; reactions are grouped by the subsystem or pathway that their identifiers have in BiGG, VMH, KEGG or MetaCyc, so a group may be only a fragment of its pathway.

1. 5-Amino-2-oxopentanoate:2-oxoglutarate aminotransferase, EC 2.6.1.9
   2-Oxoglutarate + L-histidinol-phosphate <=> L-Glutamate + imidazole acetol-phosphate  (cytosol)
   Genes: 1302272_._5_._peg_._2401

2. N-Formimino-L-glutamate formiminohydrolase, EC 3.5.3.8
   L-Glutamate + Formamide => H2O + N-Formimino-L-glutamate  (cytosol)
   Genes: 1302272_._5_._peg_._18

3. 5-Formiminotetrahydrofolate:L-glutamate N-formiminotransferase, EC 2.1.2.5
   L-Glutamate + 5-Formiminotetrahydrofolate <=> Tetrahydrofolate + N-Formimino-L-glutamate  (cytosol)
   Genes: 1302272_._5_._peg_._203

4. 1-(5-phospho-D-ribosyl)-ATP:diphosphate phospho-alpha-D-ribosyl-transferase, EC 2.4.2.17
   ATP + PRPP => PPi + H+ + Phosphoribosyl-ATP  (cytosol)
   Genes: 1302272_._5_._peg_._2392

5. Phosphoribosyl-ATP pyrophosphohydrolase, EC 3.6.1.31
   H2O + Phosphoribosyl-ATP => PPi + 2 H+ + Phosphoribosyl-AMP  (cytosol)
   Genes: 1302272_._5_._peg_._2400

6. 1-(5-phospho-D-ribosyl)-AMP 1,6-hydrolase, EC 3.5.4.19
   H2O + Phosphoribosyl-AMP <=> phosphoribosylformiminoaicar-phosphate  (cytosol)
   Genes: 1302272_._5_._peg_._2400

7. N-(5'-Phospho-D-ribosylformimino)-5-amino-1- (5''-phospho-D-ribosyl)-4-imidazolecarboxamide ketol-isomerase, EC 5.3.1.16
   H+ + phosphoribosylformiminoaicar-phosphate <=> phosphoribulosylformimino-AICAR-phosphate  (cytosol)
   Genes: 1302272_._5_._peg_._2397

8. Imidazole-glycerol-3-phosphate synthase, EC 2.4.2.-, 4.1.3.-, 4.3.2.10
   L-Glutamine + phosphoribulosylformimino-AICAR-phosphate => L-Glutamate + 2 H+ + D-erythro-imidazol-glycerol-phosphate + AICAR  (cytosol)
   Genes: 1302272_._5_._peg_._2398

9. D-erythro-1-(Imidazol-4-yl)glycerol 3-phosphate hydro-lyase, EC 4.2.1.19
   D-erythro-imidazol-glycerol-phosphate => H2O + imidazole acetol-phosphate  (cytosol)
   Genes: 1302272_._5_._peg_._2395 or 1302272_._5_._peg_._541

10. L-Histidinol-phosphate phosphohydrolase, EC 3.1.3.15
   H2O + L-histidinol-phosphate => Phosphate + L-Histidinol  (cytosol)
   Genes: 1302272_._5_._peg_._2391

11. L-Histidinol:NAD+ oxidoreductase, EC 1.1.1.23
   NAD + L-Histidinol <=> NADH + H+ + L-Histidinal  (cytosol)
   Genes: 1302272_._5_._peg_._2394 or 1302272_._5_._peg_._2394

12. L-Histidinal:NAD+ oxidoreductase, EC 1.1.1.23
   H2O + NAD + L-Histidinal => NADH + 2 H+ + L-Histidine  (cytosol)
   Genes: 1302272_._5_._peg_._2394 or 1302272_._5_._peg_._2394

13. beta-Alanyl-N(pai)-methyl-L-histidine hydrolase, EC 3.4.13.20, 3.4.13.5
   H2O + Anserine <=> beta-Alanine + 1-Methylhistidine  (cytosol)
   Genes: 1302272_._5_._peg_._654

14. rxn02942, EC 3.5.2.-
   N-Formimino-L-aspartate <=> H2O + Imidazolone acetate  (cytosol)
   Genes: 1302272_._5_._peg_._2309

15. N-Formyl-L-aspartate amidohydrolase, EC 3.5.1.15, 3.5.1.8
   H2O + N-Formyl-L-aspartate <=> L-Aspartate + Formate  (cytosol)
   Genes: 1302272_._5_._peg_._2367

Subsystem: Histidine metabolism